Cell wall biosynthesis in Prevotella bryantii C21a
Subsystem of AGORA2 Prevotella bryantii C21a, a genome-scale metabolic model of Prevotella bryantii C21a, version 2.01. It holds 29 reactions and 19 genes.
Reactions are grouped by the subsystem they have in other AGORA2 strains.

reaction | equation | compartment | EC | gene rule | PMID
R07384 | CMP + 2 H+ + Plasmenylethanolamine ⇌ 1-Alkenyl-2-acylglycerol + CDP-ethanolamine(1-) | cytoplasm | - | g.208709.CDS.1231 | -
Ethanolamine ammonia-lyase | Ethanolamine → Acetaldehyde + Ammonium | cytoplasm | 4.3.1.7 | g.208709.CDS.1819 | -
Ethanolamine phosphorylase | Ethanolamine + phosphate → (2-Aminoethyl)phosphonate + Hydrogen peroxide | cytoplasm | 4.99.1.- | g.208709.CDS.193 | -
glucosamine-1-phosphate N-acetyltransferase | Acetyl-CoA + D-Glucosamine 1-phosphate → N-Acetyl-D-glucosamine 1-phosphate + CoA + H+ | cytoplasm | 2.3.1.157 | - | -
phosphoglucosamine mutase | D-Glucosamine 1-phosphate ⇌ D-Glucosamine 6-phosphate | cytoplasm | 5.4.2.10 | g.208709.CDS.772 | -
DTDP-4-Dehydrorhamnose 3, 5-Epimerase | dTDP-4-dehydro-6-deoxy-alpha-D-glucose(2-) → dTDP-4-dehydro-6-deoxy-L-mannose(2-) | cytoplasm | 5.1.3.13 | g.208709.CDS.2050 or g.208709.CDS.2003 or g.208709.CDS.2154 or g.208709.CDS.2547 | -
myristoyl-lipoteichoic acid synthesis (n=24), linked, N-acetylglucosamine substituted | Myristoyllipoteichoic acid (n=24), linked, unsubstituted + 24 UDP-N-acetyl-alpha-D-glucosamine(2-) ⇌ 24 H+ + Myristoyllipoteichoic acid (n=24), linked, N-acetyl-D-glucosamine + 24 UDP | cytoplasm | 2.7.8.- | g.208709.CDS.117 | -
palmitoyl-lipoteichoic acid synthesis (n=24), linked, N-acetylglucosamine substituted | Palmitoyllipoteichoic acid (n=24), linked, unsubstituted + 24 UDP-N-acetyl-alpha-D-glucosamine(2-) ⇌ 24 H+ + Palmitoyllipoteichoic acid (n=24), linked, N-acetyl-D-glucosamine + 24 UDP | cytoplasm | 2.7.8.- | g.208709.CDS.117 | -
stearoyl-lipoteichoic acid synthesis (n=24), linked, N-acetylglucosamine substituted | Stearoyllipoteichoic acid (n=24), linked, unsubstituted + 24 UDP-N-acetyl-alpha-D-glucosamine(2-) ⇌ 24 H+ + Stearoyllipoteichoic acid (n=24), linked, N-acetyl-D-glucosamine + 24 UDP | cytoplasm | 2.7.8.- | g.208709.CDS.117 | -
anteisopentadecanoyl-lipoteichoic acid synthesis (n=24), linked, N-acetylglucosamine substituted | Anteisopentadecanoyllipoteichoic acid (n=24), linked, unsubstituted + 24 UDP-N-acetyl-alpha-D-glucosamine(2-) ⇌ Anteisopentadecanoyllipoteichoic acid (n=24), linked, N-acetyl-D-glucosamine + 24 H+ + 24 UDP | cytoplasm | 2.7.8.- | g.208709.CDS.117 | -
anteisoheptadecanoyl-lipoteichoic acid synthesis (n=24), linked, N-acetylglucosamine substituted | Anteisoheptadecanoyllipoteichoic acid (n=24), linked, unsubstituted + 24 UDP-N-acetyl-alpha-D-glucosamine(2-) ⇌ Anteisoheptadecanoyllipoteichoic acid (n=24), linked, N-acetyl-D-glucosamine + 24 H+ + 24 UDP | cytoplasm | 2.7.8.- | g.208709.CDS.117 | -
isotetradecanoyl-lipoteichoic acid synthesis (n=24), linked, N-acetylglucosamine substituted | Isotetradecanoyllipoteichoic acid (n=24), linked, unsubstituted + 24 UDP-N-acetyl-alpha-D-glucosamine(2-) ⇌ 24 H+ + Isotetradecanoyllipoteichoic acid (n=24), linked, N-acetyl-D-glucosamine + 24 UDP | cytoplasm | 2.7.8.- | g.208709.CDS.117 | -
isopentadecanoyl-lipoteichoic acid synthesis (n=24), linked, N-acetylglucosamine substituted | Isopentadecanoyllipoteichoic acid (n=24), linked, unsubstituted + 24 UDP-N-acetyl-alpha-D-glucosamine(2-) ⇌ 24 H+ + Isopentadecanoyllipoteichoic acid (n=24), linked, N-acetyl-D-glucosamine + 24 UDP | cytoplasm | 2.7.8.- | g.208709.CDS.117 | -
isohexadecanoyl-lipoteichoic acid synthesis (n=24), linked, N-acetylglucosamine substituted | Isohexadecanoyllipoteichoic acid (n=24), linked, unsubstituted + 24 UDP-N-acetyl-alpha-D-glucosamine(2-) ⇌ 24 H+ + Isohexadecanoyllipoteichoic acid (n=24), linked, N-acetyl-D-glucosamine + 24 UDP | cytoplasm | 2.7.8.- | g.208709.CDS.117 | -
isoheptadecanoyl-lipoteichoic acid synthesis (n=24), linked, N-acetylglucosamine substituted | Isoheptadecanoyllipoteichoic acid (n=24), linked, unsubstituted + 24 UDP-N-acetyl-alpha-D-glucosamine(2-) ⇌ 24 H+ + Isoheptadecanoyllipoteichoic acid (n=24), linked, N-acetyl-D-glucosamine + 24 UDP | cytoplasm | 2.7.8.- | g.208709.CDS.117 | -
UDP-N-acetylenolpyruvoylglucosamine reductase | H+ + NADPH + UDP-N-acetyl-3-O-(1-carboxyvinyl)-D-glucosamine → NADP+ + UDP-N-acetylmuramate | cytoplasm | 1.1.1.158 | g.208709.CDS.517 | -
UDP-N-acetylmuramoyl-L-alanine synthetase | L-alanine + ATP + UDP-N-acetylmuramate → ADP + H+ + phosphate + UDP-N-acetylmuramoyl-L-alanine | cytoplasm | 6.3.2.8 | g.208709.CDS.1313 | -
UDP-N-acetylmuramoyl-L-alanyl-D-glutamate synthetase | ATP + D-Glutamate + UDP-N-acetylmuramoyl-L-alanine → ADP + H+ + phosphate + UDP-N-acetylmuramoyl-L-alanyl-D-glutamate | cytoplasm | 6.3.2.9 | g.208709.CDS.1405 | -
UDP-N-acetylmuramoyl-L-alanyl-D-glutamyl-meso-2,6-diaminopimelate synthetase | meso-2,6-Diaminoheptanedioate + ATP + UDP-N-acetylmuramoyl-L-alanyl-D-glutamate → ADP + H+ + phosphate + UDP-N-acetylmuramoyl-L-alanyl-D-gamma-glutamyl-meso-2,6-diaminopimelate | cytoplasm | 6.3.2.13 | g.208709.CDS.1095 | -
UDP-N-acetylmuramoyl-L-alanyl-D-glutamyl-meso-2,6-diaminopimeloyl-D-alanyl-D-alanine synthetase | D-Alanyl-D-alanine + ATP + UDP-N-acetylmuramoyl-L-alanyl-D-gamma-glutamyl-meso-2,6-diaminopimelate → ADP + H+ + phosphate + UDP-N-acetylmuramoyl-L-alanyl-D-glutamyl-meso-2,6-diaminopimeloyl-D-alanyl-D-alanine | cytoplasm | 6.3.2.15 | g.208709.CDS.1856 or g.208709.CDS.1287 | -
phospho-N-acetylmuramoyl-pentapeptide-transferase (meso-2,6-diaminopimelate) | Undecaprenyl phosphate + UDP-N-acetylmuramoyl-L-alanyl-D-glutamyl-meso-2,6-diaminopimeloyl-D-alanyl-D-alanine → Undecaprenyl-diphospho-N-acetylmuramoyl-L-alanyl-D-glutamyl-meso-2,6-diaminopimeloyl-D-alanyl-D-alanine + UMP | cytoplasm | 2.7.8.13 | g.208709.CDS.1231 | -
UDP-N-acetylglucosamine-N-acetylmuramyl-(pentapeptide)pyrophosphoryl-undecaprenol N-acetylglucosamine transferase | UDP-N-acetyl-alpha-D-glucosamine(2-) + Undecaprenyl-diphospho-N-acetylmuramoyl-L-alanyl-D-glutamyl-meso-2,6-diaminopimeloyl-D-alanyl-D-alanine → H+ + Undecaprenyl-diphospho-N-acetylmuramoyl-(N-acetylglucosamine)-L-ala-D-glu-meso-2,6-diaminopimeloyl-D-ala-D-ala + UDP | cytoplasm | 2.4.1.227 | g.208709.CDS.1513 | -
Peptidoglycan subunit synthesis | Peptidoglycan polymer (n-1 subunits) + H+ + Undecaprenyl-diphospho-N-acetylmuramoyl-(N-acetylglucosamine)-L-ala-D-glu-meso-2,6-diaminopimeloyl-D-ala-D-ala → Peptidoglycan polymer (n subunits) + CO2 + Undecaprenyl diphosphate | cytoplasm | - | g.208709.CDS.889 | -
undecaprenyl-diphosphatase | H2O + Undecaprenyl diphosphate → H+ + phosphate + Undecaprenyl phosphate | cytoplasm | 3.6.1.27 | g.208709.CDS.1871 | -
UDP-N-acetylglucosamine:undecaprenylphosphate N-acetylglucosamine -1-phosphate transferase | UDP-N-acetyl-alpha-D-glucosamine(2-) + Undecaprenyl phosphate → UMP + Undecaprenyl diphospho N-acetyl-glucosamine | cytoplasm | 2.7.8.33 | g.208709.CDS.117 | -
phospho-N-acetylmuramoyl-pentapeptide-transferase (gamma-glutamate) | UDP-N-acetylmuramoyl-L-alanyl-gamma-D-glutamyl-L-lysyl-D-alanyl-D-alanine + Undecaprenyl phosphate → Undecaprenyl-diphospho-N-acetylmuramoyl-L-alanyl-gamma-D-glutamyl-L-lysyl-D-alanyl-D-alanine + UMP | cytoplasm | 2.7.8.13 | g.208709.CDS.1231 | -
UDP-N-acetylglucosamine-N-acetylmuramyl-(pentapeptide)pyrophosphoryl-undecaprenol N-acetylglucosamine transferase | Undecaprenyl-diphospho-N-acetylmuramoyl-L-alanyl-gamma-D-glutamyl-L-lysyl-D-alanyl-D-alanine + UDP-N-acetyl-alpha-D-glucosamine(2-) → H+ + Undecaprenyl-diphospho-N-acetylmuramoyl-(N-acetylglucosamine)-L-alanyl-gamma-D-glutamyl-L-lysyl-D-alanyl-D-alanine + UDP | cytoplasm | 2.4.1.227 | g.208709.CDS.1513 | -
Undecaprenyl diphosphate synthase | Farnesyl diphosphate + 8 Isopentenyl diphosphate → 8 Diphosphate + Undecaprenyl diphosphate | cytoplasm | 2.5.1.31 | - | -
URFGTT | 2-Octaprenyl-6-methoxy-1,4-benzoquinone + S-Adenosyl-L-methionine → 2-Octaprenyl-3-methyl-6-methoxy-1,4-benzoquinone + S-Adenosyl-L-homocysteine + H+ | cytoplasm | 2.1.1.- | g.208709.CDS.542 | -